EMBL GEMs Neisseria mucosa C102: Membrane Lipid Metabolism
Organism: Neisseria mucosa C102
11 reactions and 13 genes.
The model file names no subsystems; reactions are grouped by the subsystem or pathway that their identifiers have in BiGG, VMH, KEGG or MetaCyc, so a group may be only a fragment of its pathway.

1. Acetyl-CoA carboxylase, EC 6.4.1.2
   Acetyl-CoA + ATP + Bicarbonate -> ADP + H+ + Malonyl-CoA + Phosphate  (cytosol)
   Genes: WP_003745975.1 and WP_003746925.1 and WP_003749095.1 and WP_036494028.1

2. Malonyl-CoA-ACP transacylase, EC 2.3.1.86
   Acyl carrier protein + Malonyl-CoA <-> CoA + Malonyl-[acyl-carrier protein]  (cytosol)
   Genes: WP_003748931.1 or (WP_003679644.1 and WP_003748931.1)

3. Fatty acid biosynthesis (n-C12:0)
   Acetoacetyl-ACP + 14 H+ + 4 Malonyl-[acyl-carrier protein] + 10 NADPH -> 4 Acyl carrier protein + 4 CO2 + Dodecanoyl-ACP (n-C12:0ACP) + 5 H2O + 10 NADP+  (cytosol)
   Genes: WP_003681704.1 and WP_003748060.1 and WP_003748072.1 and WP_003748942.1

4. Acetyl-CoA ACP transacylase, EC 2.3.1.86
   Acyl carrier protein + Acetyl-CoA <-> Acetyl-ACP + CoA  (cytosol)
   Genes: WP_003747360.1 or WP_003748072.1 or WP_003748928.1 or WP_036493600.1 or (WP_003679644.1 and WP_003748928.1)

5. Beta-ketoacyl-ACP synthase, EC 2.3.1.86
   Acetyl-ACP + H+ + Malonyl-[acyl-carrier protein] -> Acyl carrier protein + Acetoacetyl-ACP + CO2  (cytosol)
   Genes: WP_003747360.1 or WP_003748072.1 or WP_003748928.1 or WP_036493600.1

6. Fatty acid biosynthesis (n-C14:0)
   Acetoacetyl-ACP + 17 H+ + 5 Malonyl-[acyl-carrier protein] + 12 NADPH -> 5 Acyl carrier protein + 5 CO2 + 6 H2O + Myristoyl-ACP (n-C14:0ACP) + 12 NADP+  (cytosol)
   Genes: WP_003681704.1 and WP_003748060.1 and WP_003748072.1 and WP_003748942.1

7. Fatty acid biosynthesis (n-C16:0)
   Acetoacetyl-ACP + 20 H+ + 6 Malonyl-[acyl-carrier protein] + 14 NADPH -> 6 Acyl carrier protein + 6 CO2 + 7 H2O + 14 NADP+ + Palmitoyl-ACP (n-C16:0ACP)  (cytosol)
   Genes: WP_003681704.1 and WP_003748060.1 and WP_003748072.1 and WP_003748942.1

8. 3-hydroxy-myristoyl-ACP synthesis
   Dodecanoyl-ACP (n-C12:0ACP) + 2 H+ + Malonyl-[acyl-carrier protein] + NADPH -> (R)-3-Hydroxytetradecanoyl-[acyl-carrier protein] + Acyl carrier protein + CO2 + NADP+  (cytosol)
   Genes: WP_003748072.1 and WP_003748942.1

9. Beta-ketoacyl-ACP synthase (2), EC 2.3.1.180
   Acetyl-CoA + H+ + Malonyl-[acyl-carrier protein] -> Acetoacetyl-ACP + CO2 + CoA  (cytosol)
   Genes: WP_003747360.1 or WP_003748072.1 or WP_003748928.1

10. Malonyl-ACP decarboxylase, EC 4.1.1.87
   H+ + Malonyl-[acyl-carrier protein] -> Acetyl-ACP + CO2  (cytosol)
   Genes: WP_003747360.1 or WP_003748072.1 or WP_003748928.1 or WP_036493600.1

11. Acyl-CoA dehydrogenase (butanoyl-CoA), EC 1.3.99.3
   Butanoyl-CoA + FAD <-> Crotonoyl-CoA + FADH2  (cytosol)

Genes: WP_003745975.1, WP_003746925.1, WP_003749095.1, WP_036494028.1, WP_003747360.1, WP_003748072.1, WP_003748928.1, WP_036493600.1, WP_003679644.1, WP_003681704.1, WP_003748060.1, WP_003748942.1, WP_003748931.1